AGORA 1.03 Escherichia sp. 1_1_43: Glycine, serine, alanine, and threonine metabolism
Organism: Escherichia sp. 1_1_43
16 reactions and 17 genes.

1. aspartate kinase, irreversible
   L-aspartate(1-) + ATP → 4-Phospho-L-aspartate + ADP  (cytosol)
   Genes: 457400.3.peg.2047 or 457400.3.peg.293 or 457400.3.peg.421 or 457400.3.peg.79

2. aspartate-semialdehyde dehydrogenase, EC 1.2.1.11
   L-Aspartate 4-semialdehyde + NADP+ + phosphate ⇌ 4-Phospho-L-aspartate + H+ + NADPH  (cytosol)
   Genes: 457400.3.peg.1482

3. glycine C-acetyltransferase, EC 2.3.1.29, 2.3.1.37
   Acetyl-CoA + Glycine ⇌ L-2-amino-3-oxobutanoic acid + CoA  (cytosol)
   Genes: 457400.3.peg.1683

4. L-2-amino-3-oxobutanoate decarboxylation (spontaneous), EC 1.1.1.381
   L-2-amino-3-oxobutanoic acid + H+ → ammonioacetone + CO2  (cytosol)

5. homoserine dehydrogenase (NADH)
   L-homoserine + NAD+ ⇌ L-Aspartate 4-semialdehyde + H+ + NADH  (cytosol)
   Genes: 457400.3.peg.2047 or 457400.3.peg.79

6. homoserine dehydrogenase (NADPH), EC 1.1.1.3
   L-homoserine + NADP+ ⇌ L-Aspartate 4-semialdehyde + H+ + NADPH  (cytosol)
   Genes: 457400.3.peg.2047 or 457400.3.peg.79

7. homoserine kinase, EC 2.7.1.39
   ATP + L-homoserine → ADP + H+ + O-phosphonato-L-homoserine(2-)  (cytosol)
   Genes: 457400.3.peg.80

8. Threonine Synthase, EC 4.2.3.1
   H2O + O-phosphonato-L-homoserine(2-) → phosphate + L-threonine  (cytosol)
   Genes: 457400.3.peg.81

9. L-threonine dehydrogenase, EC 1.1.1.103
   NAD+ + L-threonine → L-2-amino-3-oxobutanoic acid + H+ + NADH  (cytosol)
   Genes: 457400.3.peg.1682

10. L-Threonine Deaminase, EC 4.3.1.19
   L-threonine → 2-Oxobutanoate + Ammonium  (cytosol)
   Genes: 457400.3.peg.1074 or 457400.3.peg.1840

11. 3-Phospho-D-glycerateNAD+ 2-oxidoreductase
   3-Phospho-D-glycerate + NAD+ ⇌ 3-phosphonatooxypyruvate(3-) + H+ + NADH  (cytosol)
   Genes: 457400.3.peg.1260

12. Phosphoserine Transaminase, EC 2.6.1.52
   3-phosphonatooxypyruvate(3-) + L-glutamate(1-) → 2-Oxoglutarate + O-Phospho-L-serine  (cytosol)

13. Phosphoserine Phosphatase (L-Serine), EC 3.1.3.3
   H2O + O-Phospho-L-serine → phosphate + L-serine  (cytosol)
   Genes: 457400.3.peg.64

14. glycine-cleavage complex, EC 1.4.4.2
   Glycine + H+ + Lipoylprotein → S-Aminomethyldihydrolipoylprotein + CO2  (cytosol)
   Genes: 457400.3.peg.1251

15. glycine cleavage complex, EC 2.1.2.10
   S-Aminomethyldihydrolipoylprotein + 5,6,7,8-Tetrahydrofolate → Dihydrolipolprotein + 5,10-Methylenetetrahydrofolate + Ammonium  (cytosol)
   Genes: 457400.3.peg.1252 and 457400.3.peg.1253

16. glycine-cleavage complex, EC 1.8.1.4
   Dihydrolipolprotein + NAD+ → H+ + Lipoylprotein + NADH  (cytosol)
   Genes: (457400.3.peg.1251 and 457400.3.peg.1252) or 457400.3.peg.1252 or 457400.3.peg.196

Genes: 457400.3.peg.1482, 457400.3.peg.2047, 457400.3.peg.293, 457400.3.peg.421, 457400.3.peg.79, 457400.3.peg.1251, 457400.3.peg.1252, 457400.3.peg.1253, 457400.3.peg.196, 457400.3.peg.1683, 457400.3.peg.80, 457400.3.peg.1260, 457400.3.peg.64, 457400.3.peg.1682, 457400.3.peg.1074, 457400.3.peg.1840, 457400.3.peg.81